Transport, solvent extrusion in an organism or community that the file does not name
Subsystem of Halopseudomonas (zimmermann-kogadeeva-group/Practical_Metabolic_modelling), a genome-scale metabolic model of an organism or community that the file does not name. It holds 19 reactions and 14 genes.
The model file names no subsystems; reactions are grouped by the subsystem or pathway that their identifiers have in BiGG, VMH, KEGG or MetaCyc, so a group may be only a fragment of its pathway.

1. Ampicilin  transport out via proton antiport TtgABC system  cytoplasmexternal
   Ampicillin [cytosol] + H+ [periplasm] -> Ampicillin [extracellular space] + H+ [cytosol]
   Genes: (FOUD01000002_1_84 and FOUD01000002_1_85 and FOUD01000002_1_86) or (FOUD01000006_1_173 and FOUD01000006_1_174 and FOUD01000006_1_175)

2. Ampicilin  transport out via proton antiport TtgABC system  periplasmexternal
   Ampicillin [periplasm] + H+ [periplasm] -> Ampicillin [extracellular space] + H+ [cytosol]
   Genes: (FOUD01000002_1_84 and FOUD01000002_1_85 and FOUD01000002_1_86) or (FOUD01000006_1_173 and FOUD01000006_1_174 and FOUD01000006_1_175)

3. Chloramphenicol extrusion
   Chloramphenicol [cytosol] + H+ [periplasm] -> Chloramphenicol [extracellular space] + H+ [cytosol]
   Genes: (FOUD01000002_1_84 and FOUD01000002_1_85 and FOUD01000002_1_86) or (FOUD01000006_1_173 and FOUD01000006_1_174 and FOUD01000006_1_175)

4. Chloramphenicol extrusion via ABC system
   ATP [cytosol] + Chloramphenicol [cytosol] + H2O [cytosol] -> ADP [cytosol] + Chloramphenicol [extracellular space] + H+ [cytosol] + Phosphate [cytosol]
   Genes: FOUD01000013_1_104 and FOUD01000013_1_105 and FOUD01000013_1_106

5. Formaldehyde extrusion pump
   Formaldehyde [cytosol] + H+ [periplasm] -> Formaldehyde [extracellular space] + H+ [cytosol]
   Genes: FOUD01000011_1_29 and FOUD01000011_1_30 and FOUD01000011_1_31

6. Formaldehyde extrusion  pp
   Formaldehyde [cytosol] + H+ [periplasm] -> Formaldehyde [periplasm] + H+ [cytosol]
   Genes: FOUD01000024_1_8

7. Indole 3 acetic acid export  periplasm
   H+ [periplasm] + Indole 3 acetate [cytosol] -> H+ [cytosol] + Indole 3 acetate [periplasm]

8. Indole transport out via proton antiport  cytosolexternal
   H+ [periplasm] + Indole [cytosol] -> H+ [cytosol] + Indole [extracellular space]
   Genes: (FOUD01000002_1_84 and FOUD01000002_1_85 and FOUD01000002_1_86) or (FOUD01000006_1_173 and FOUD01000006_1_174 and FOUD01000006_1_175)

9. Indole transport out via proton antiport  periplasmexternal
   H+ [periplasm] + Indole [periplasm] -> H+ [cytosol] + Indole [extracellular space]
   Genes: (FOUD01000002_1_84 and FOUD01000002_1_85 and FOUD01000002_1_86) or (FOUD01000006_1_173 and FOUD01000006_1_174 and FOUD01000006_1_175)

10. M xylene  transport out via proton antiport  cytosolexternal
   H+ [periplasm] + M-Xylene [cytosol] -> H+ [cytosol] + M-Xylene [extracellular space]
   Genes: (FOUD01000002_1_84 and FOUD01000002_1_85 and FOUD01000002_1_86) or (FOUD01000006_1_173 and FOUD01000006_1_174 and FOUD01000006_1_175)

11. M xylene transport out via proton antiport  periplasmexternal
   H+ [periplasm] + M-Xylene [periplasm] -> H+ [cytosol] + M-Xylene [extracellular space]
   Genes: (FOUD01000002_1_84 and FOUD01000002_1_85 and FOUD01000002_1_86) or (FOUD01000006_1_173 and FOUD01000006_1_174 and FOUD01000006_1_175)

12. Phenylethanol extrusiont via ABC system
   ATP [cytosol] + H2O [cytosol] + Phenylethyl alcohol [cytosol] -> ADP [cytosol] + H+ [cytosol] + Phenylethyl alcohol [extracellular space] + Phosphate [cytosol]
   Genes: FOUD01000013_1_104 and FOUD01000013_1_105 and FOUD01000013_1_106

13. P xylene  transport out via proton antiport  cytosolexternal
   H+ [periplasm] + P-methyltoluene [cytosol] -> H+ [cytosol] + P-methyltoluene [extracellular space]
   Genes: (FOUD01000002_1_84 and FOUD01000002_1_85 and FOUD01000002_1_86) or (FOUD01000006_1_173 and FOUD01000006_1_174 and FOUD01000006_1_175)

14. P xylene transport out via proton antiport  periplasmexternal
   H+ [periplasm] + P-methyltoluene [periplasm] -> H+ [cytosol] + P-methyltoluene [extracellular space]
   Genes: (FOUD01000002_1_84 and FOUD01000002_1_85 and FOUD01000002_1_86) or (FOUD01000006_1_173 and FOUD01000006_1_174 and FOUD01000006_1_175)

15. Toluene  transport out via proton antiport  cytosolexternal
   H+ [periplasm] + Toluene [cytosol] -> H+ [cytosol] + Toluene [extracellular space]
   Genes: (FOUD01000002_1_84 and FOUD01000002_1_85 and FOUD01000002_1_86) or (FOUD01000006_1_173 and FOUD01000006_1_174 and FOUD01000006_1_175)

16. Toluene  transport out via proton antiport  cytosolperiplasm
   H+ [periplasm] + Toluene [cytosol] -> H+ [cytosol] + Toluene [periplasm]
   Genes: FOUD01000015_1_84

17. Toluene transport out via proton antiport  periplasmexternal
   H+ [periplasm] + Toluene [periplasm] -> H+ [cytosol] + Toluene [extracellular space]
   Genes: (FOUD01000002_1_84 and FOUD01000002_1_85 and FOUD01000002_1_86) or (FOUD01000006_1_173 and FOUD01000006_1_174 and FOUD01000006_1_175)

18. Tetracycline transport via TtgABC  system
   H+ [periplasm] + Tetracycline [cytosol] -> H+ [cytosol] + Tetracycline [extracellular space]
   Genes: (FOUD01000002_1_84 and FOUD01000002_1_85 and FOUD01000002_1_86) or (FOUD01000006_1_173 and FOUD01000006_1_174 and FOUD01000006_1_175)

19. Tetracycline Efflux  MSF
   H+ [periplasm] + Tetracycline [cytosol] -> H+ [cytosol] + Tetracycline [periplasm]
   Genes: FOUD01000015_1_84

Genes: FOUD01000002_1_84, FOUD01000002_1_85, FOUD01000002_1_86, FOUD01000006_1_173, FOUD01000006_1_174, FOUD01000006_1_175, FOUD01000013_1_104, FOUD01000013_1_105, FOUD01000013_1_106, FOUD01000011_1_29, FOUD01000011_1_30, FOUD01000011_1_31, FOUD01000024_1_8, FOUD01000015_1_84